Cell wall biosynthesis in Escherichia coli DEC11A
Subsystem of AGORA2 Escherichia coli DEC11A, a genome-scale metabolic model of Escherichia coli DEC11A, version 2.01. It holds 39 reactions and 36 genes.

reaction | equation | compartment | EC | gene rule | PMID
CDPEAS: R07384 | CMP + 2 H+ + Plasmenylethanolamine <=> 1-Alkenyl-2-acylglycerol + CDP-ethanolamine(1-) | cytosol | - | WP_000964126.1 or BE91_RS00295 | -
ETHAAL: Ethanolamine ammonia-lyase | Ethanolamine => Acetaldehyde + Ammonium | cytosol | 4.3.1.7 | BE91_RS11340 or (BE91_RS11345 or WP_000372364.1) or (BE91_RS17985 or WP_000423729.1) | -
ETHAP: Ethanolamine phosphorylase | Ethanolamine + phosphate => (2-Aminoethyl)phosphonate + Hydrogen peroxide | cytosol | 4.99.1.- | BE91_RS05960 | -
G1PACT: glucosamine-1-phosphate N-acetyltransferase | Acetyl-CoA + D-Glucosamine 1-phosphate => N-Acetyl-D-glucosamine 1-phosphate + CoA + H+ | cytosol | 2.3.1.157 | 868186.3.4354_5_4.peg | -
GLNSP1: glutamine synthetase (uaaAgld) | ATP + Ammonium + Undecaprenyl-diphospho-N-acetylmuramoyl-(N-acetylglucosamine)-L-alanyl-D-glutamyl-L-lysyl-D-alanyl-D-alanine => ADP + H+ + phosphate + Undecaprenyl-diphospho-N-acetylmuramoyl-(N-acetylglucosamine)-L-alanyl-D-glutaminyl-L-lysyl-D-alanyl-D-alanine | cytosol | 6.3.1.2 | BE91_RS03430 | -
HBCD: 3-hydroxybutyryl-CoA dehydrogenase | 3-hydroxyadipyl-CoA + NAD+ => 2 H+ + NADH + 3-Oxoadipyl-CoA | cytosol | 1.1.1.157 | - | -
HDG3PACT: Hexadecanoyl(palmitoyl)-glycerol-3-phosphate O-acyltransferase | Glycerol 3-phosphate + fa6coa,Iso-C16:0 CoA Isohexadecanoyl-CoA <=> 1-hexadecanoyl-sn-glycerol 3-phosphate + CoA | cytosol | - | (BE91_RS02500 or WP_001272796.1) or (BE91_RS07520 and BE91_RS18420) | -
PGAMT: phosphoglucosamine mutase | D-Glucosamine 1-phosphate <=> D-Glucosamine 6-phosphate | cytosol | 5.4.2.10 | 868186.3.3786_3.peg | -
SGAT: Stearoyl-glycerol-3-phosphate O-acyltransferase | Glycerol 3-phosphate + Stearoyl-CoA (n-C18:0CoA) => 1-octadecanoyl-sn-glycerol 3-phosphate + CoA | cytosol | - | (WP_001272796.1 or BE91_RS02500) or (BE91_RS07520 and BE91_RS18420) | -
TDG3PACT: Tetradecanoyl-CoA(myristoyl)-glycerol-3-phosphate O-acyltransferase | Glycerol 3-phosphate + Tetradecanoyl-CoA (n-C14:0CoA) <=> 1-tetradecanoyl-sn-glycerol 3-phosphate + CoA | cytosol | - | (WP_001272796.1 or BE91_RS02500) or (BE91_RS07520 and BE91_RS18420) | -
TDPAGTA: dTDP-4-amino-4,6-dideoxy-D-glucose transaminase | dTDP-4-dehydro-6-deoxy-alpha-D-glucose(2-) + L-glutamate => 2-Oxoglutarate + dTDP-4-amino-4,6-dideoxy-D-galactose | cytosol | 2.6.1.59 | BE91_RS03820 | -
TDPADGAT: dTDP-4-amino-4,6-dideoxy-D-glucose acetyltransferase | Acetyl-CoA + dTDP-4-amino-4,6-dideoxy-D-galactose => CoA + dTDP-4-acetamido-4,6-dideoxy-D-galactose + H+ | cytosol | 2.3.1.210 | BE91_RS03825 | -
TDPDRE: DTDP-4-Dehydrorhamnose 3, 5-Epimerase | dTDP-4-dehydro-6-deoxy-alpha-D-glucose(2-) => dTDP-4-dehydro-6-deoxy-L-mannose(2-) | cytosol | 5.1.3.13 | - | -
TECA5S140: myristoyl-lipoteichoic acid synthesis (n=24), linked, N-acetylglucosamine substituted | Myristoyllipoteichoic acid (n=24), linked, unsubstituted + 24 UDP-N-acetyl-alpha-D-glucosamine(2-) <=> 24 H+ + Myristoyllipoteichoic acid (n=24), linked, N-acetyl-D-glucosamine + 24 UDP | cytosol | 2.7.8.- | BE91_RS03855 | -
TECA5S160: palmitoyl-lipoteichoic acid synthesis (n=24), linked, N-acetylglucosamine substituted | Palmitoyllipoteichoic acid (n=24), linked, unsubstituted + 24 UDP-N-acetyl-alpha-D-glucosamine(2-) <=> 24 H+ + Palmitoyllipoteichoic acid (n=24), linked, N-acetyl-D-glucosamine + 24 UDP | cytosol | 2.7.8.- | BE91_RS03855 | -
TECA5S180: stearoyl-lipoteichoic acid synthesis (n=24), linked, N-acetylglucosamine substituted | Stearoyllipoteichoic acid (n=24), linked, unsubstituted + 24 UDP-N-acetyl-alpha-D-glucosamine(2-) <=> 24 H+ + Stearoyllipoteichoic acid (n=24), linked, N-acetyl-D-glucosamine + 24 UDP | cytosol | 2.7.8.- | BE91_RS03855 | -
TECA5SAI15: anteisopentadecanoyl-lipoteichoic acid synthesis (n=24), linked, N-acetylglucosamine substituted | Anteisopentadecanoyllipoteichoic acid (n=24), linked, unsubstituted + 24 UDP-N-acetyl-alpha-D-glucosamine(2-) <=> Anteisopentadecanoyllipoteichoic acid (n=24), linked, N-acetyl-D-glucosamine + 24 H+ + 24 UDP | cytosol | 2.7.8.- | BE91_RS03855 | -
TECA5SAI17: anteisoheptadecanoyl-lipoteichoic acid synthesis (n=24), linked, N-acetylglucosamine substituted | Anteisoheptadecanoyllipoteichoic acid (n=24), linked, unsubstituted + 24 UDP-N-acetyl-alpha-D-glucosamine(2-) <=> Anteisoheptadecanoyllipoteichoic acid (n=24), linked, N-acetyl-D-glucosamine + 24 H+ + 24 UDP | cytosol | 2.7.8.- | BE91_RS03855 | -
TECA5SI14: isotetradecanoyl-lipoteichoic acid synthesis (n=24), linked, N-acetylglucosamine substituted | Isotetradecanoyllipoteichoic acid (n=24), linked, unsubstituted + 24 UDP-N-acetyl-alpha-D-glucosamine(2-) <=> 24 H+ + Isotetradecanoyllipoteichoic acid (n=24), linked, N-acetyl-D-glucosamine + 24 UDP | cytosol | 2.7.8.- | BE91_RS03855 | -
TECA5SI15: isopentadecanoyl-lipoteichoic acid synthesis (n=24), linked, N-acetylglucosamine substituted | Isopentadecanoyllipoteichoic acid (n=24), linked, unsubstituted + 24 UDP-N-acetyl-alpha-D-glucosamine(2-) <=> 24 H+ + Isopentadecanoyllipoteichoic acid (n=24), linked, N-acetyl-D-glucosamine + 24 UDP | cytosol | 2.7.8.- | BE91_RS03855 | -
TECA5SI16: isohexadecanoyl-lipoteichoic acid synthesis (n=24), linked, N-acetylglucosamine substituted | Isohexadecanoyllipoteichoic acid (n=24), linked, unsubstituted + 24 UDP-N-acetyl-alpha-D-glucosamine(2-) <=> 24 H+ + Isohexadecanoyllipoteichoic acid (n=24), linked, N-acetyl-D-glucosamine + 24 UDP | cytosol | 2.7.8.- | BE91_RS03855 | -
TECA5SI17: isoheptadecanoyl-lipoteichoic acid synthesis (n=24), linked, N-acetylglucosamine substituted | Isoheptadecanoyllipoteichoic acid (n=24), linked, unsubstituted + 24 UDP-N-acetyl-alpha-D-glucosamine(2-) <=> 24 H+ + Isoheptadecanoyllipoteichoic acid (n=24), linked, N-acetyl-D-glucosamine + 24 UDP | cytosol | 2.7.8.- | BE91_RS03855 | -
UAPGR: UDP-N-acetylenolpyruvoylglucosamine reductase | H+ + NADPH + UDP-N-acetyl-3-O-(1-carboxyvinyl)-D-glucosamine => NADP+ + UDP-N-acetylmuramate | cytosol | 1.1.1.158 | WP_001016695.1 or BE91_RS02865 | -
UAMAS: UDP-N-acetylmuramoyl-L-alanine synthetase | L-alanine + ATP + UDP-N-acetylmuramate => ADP + H+ + phosphate + UDP-N-acetylmuramoyl-L-alanine | cytosol | 6.3.2.8 | BE91_RS00275 or (WP_000044868.1 or WP_000919231.1) | -
UAMAGS: UDP-N-acetylmuramoyl-L-alanyl-D-glutamate synthetase | ATP + D-Glutamate + UDP-N-acetylmuramoyl-L-alanine => ADP + H+ + phosphate + UDP-N-acetylmuramoyl-L-alanyl-D-glutamate | cytosol | 6.3.2.9 | BE91_RS00290 | -
AMAGLL: UDP-N-acetylmuramoyl-L-alanyl-D-glutamate:L-lysine ligase | ATP + L-lysine + UDP-N-acetylmuramoyl-L-alanyl-D-glutamate <=> ADP + H+ + phosphate + UDP-N-acetylmuramoyl-L-alanyl-alpha-D-glutamyl-L-lysine | cytosol | - | BE91_RS08635 or WP_000192748.1 | -
UAAGDS: UDP-N-acetylmuramoyl-L-alanyl-D-glutamyl-meso-2,6-diaminopimelate synthetase | meso-2,6-Diaminoheptanedioate + ATP + UDP-N-acetylmuramoyl-L-alanyl-D-glutamate => ADP + H+ + phosphate + UDP-N-acetylmuramoyl-L-alanyl-D-gamma-glutamyl-meso-2,6-diaminopimelate | cytosol | 6.3.2.13 | BE91_RS00305 | -
UGMDDS: UDP-N-acetylmuramoyl-L-alanyl-D-glutamyl-meso-2,6-diaminopimeloyl-D-alanyl-D-alanine synthetase | D-Alanyl-D-alanine + ATP + UDP-N-acetylmuramoyl-L-alanyl-D-gamma-glutamyl-meso-2,6-diaminopimelate => ADP + H+ + phosphate + UDP-N-acetylmuramoyl-L-alanyl-D-glutamyl-meso-2,6-diaminopimeloyl-D-alanyl-D-alanine | cytosol | 6.3.2.15 | - | -
PAPPT3: phospho-N-acetylmuramoyl-pentapeptide-transferase (meso-2,6-diaminopimelate) | Undecaprenyl phosphate + UDP-N-acetylmuramoyl-L-alanyl-D-glutamyl-meso-2,6-diaminopimeloyl-D-alanyl-D-alanine => Undecaprenyl-diphospho-N-acetylmuramoyl-L-alanyl-D-glutamyl-meso-2,6-diaminopimeloyl-D-alanyl-D-alanine + UMP | cytosol | 2.7.8.13 | WP_000964126.1 or BE91_RS00295 | -
UAGPT3: UDP-N-acetylglucosamine-N-acetylmuramyl-(pentapeptide)pyrophosphoryl-undecaprenol N-acetylglucosamine transferase | UDP-N-acetyl-alpha-D-glucosamine(2-) + Undecaprenyl-diphospho-N-acetylmuramoyl-L-alanyl-D-glutamyl-meso-2,6-diaminopimeloyl-D-alanyl-D-alanine => H+ + Undecaprenyl-diphospho-N-acetylmuramoyl-(N-acetylglucosamine)-L-ala-D-glu-meso-2,6-diaminopimeloyl-D-ala-D-ala + UDP | cytosol | 2.4.1.227 | BE91_RS00280 or WP_000016559.1 | -
GLNSP3: glutamine synthetase (uaagmda) | ATP + Ammonium + Undecaprenyl-diphospho-N-acetylmuramoyl-(N-acetylglucosamine)-L-ala-D-glu-meso-2,6-diaminopimeloyl-D-ala-D-ala => ADP + H+ + phosphate + Undecaprenyl-diphospho-N-acetylmuramoyl-(N-acetylglucosamine)-L-alanyl-D-glutaminyl-meso-2,6-diaminopimeloyl-D-alanyl-D-alanine | cytosol | 6.3.1.2 | BE91_RS03430 | -
PEPGLY: Peptidoglycan subunit synthesis | Peptidoglycan polymer (n-1 subunits) + H+ + Undecaprenyl-diphospho-N-acetylmuramoyl-(N-acetylglucosamine)-L-ala-D-glu-meso-2,6-diaminopimeloyl-D-ala-D-ala => Peptidoglycan polymer (n subunits) + CO2 + Undecaprenyl diphosphate | cytosol | - | BE91_RS23605 or BE91_RS05825 | -
UDCPDP: undecaprenyl-diphosphatase | H2O + Undecaprenyl diphosphate => H+ + phosphate + Undecaprenyl phosphate | cytosol | 3.6.1.27 | BE91_RS07530 or WP_001305111.1 or WP_000892317.1 | -
ACGAMT: UDP-N-acetylglucosamine:undecaprenylphosphate N-acetylglucosamine -1-phosphate transferase | UDP-N-acetyl-alpha-D-glucosamine(2-) + Undecaprenyl phosphate => UMP + Undecaprenyl diphospho N-acetyl-glucosamine | cytosol | 2.7.8.33 | BE91_RS03855 | -
PAPPT2: phospho-N-acetylmuramoyl-pentapeptide-transferase (gamma-glutamate) | UDP-N-acetylmuramoyl-L-alanyl-gamma-D-glutamyl-L-lysyl-D-alanyl-D-alanine + Undecaprenyl phosphate => Undecaprenyl-diphospho-N-acetylmuramoyl-L-alanyl-gamma-D-glutamyl-L-lysyl-D-alanyl-D-alanine + UMP | cytosol | 2.7.8.13 | WP_000964126.1 or BE91_RS00295 | -
UAGPT2: UDP-N-acetylglucosamine-N-acetylmuramyl-(pentapeptide)pyrophosphoryl-undecaprenol N-acetylglucosamine transferase | Undecaprenyl-diphospho-N-acetylmuramoyl-L-alanyl-gamma-D-glutamyl-L-lysyl-D-alanyl-D-alanine + UDP-N-acetyl-alpha-D-glucosamine(2-) => H+ + Undecaprenyl-diphospho-N-acetylmuramoyl-(N-acetylglucosamine)-L-alanyl-gamma-D-glutamyl-L-lysyl-D-alanyl-D-alanine + UDP | cytosol | 2.4.1.227 | WP_000016559.1 or BE91_RS00280 | -
GLNSP2: glutamine synthetase (uaaGgla) | ATP + Ammonium + Undecaprenyl-diphospho-N-acetylmuramoyl-(N-acetylglucosamine)-L-alanyl-gamma-D-glutamyl-L-lysyl-D-alanyl-D-alanine => ADP + H+ + phosphate + Undecaprenyl-diphospho-N-acetylmuramoyl-(N-acetylglucosamine)-L-alanyl-D-isoglutaminyl-L-lysyl-D-alanyl-D-alanine | cytosol | 6.3.1.2 | BE91_RS03430 | -
UDCPDPS: Undecaprenyl diphosphate synthase | Farnesyl diphosphate + 8 Isopentenyl diphosphate => 8 Diphosphate + Undecaprenyl diphosphate | cytosol | 2.5.1.31 | BE91_RS23490 | -
URFGTT | 2-Octaprenyl-6-methoxy-1,4-benzoquinone + S-Adenosyl-L-methionine => 2-Octaprenyl-3-methyl-6-methoxy-1,4-benzoquinone + S-Adenosyl-L-homocysteine + H+ | cytosol | 2.1.1.- | 868186.3.4447_13.peg | -